# Degradation of aromatic compounds - Rickettsiales bacterium Ac37b
KEGG pathway rbt01220
Organism: Rickettsiales bacterium Ac37b (Prokaryotes > Bacteria > Alphaproteobacteria > unclassified Rickettsiales)
Genes are placed on KEGG's reference pathway by orthology. The organism may not use every step.
Class: Pathway map

Microorganisms are known to be capable of degrading diverse chemical substances including man-made chemicals in the environment that are mostly aromatic compounds. This diagram illustrates combination patterns of reaction modules for biodegradation of aromatic compounds, consisting of three main types of ring dihydroxylation modules, followed by meta- or ortho-cleavage modules, together with an optional preprocessing module for converting methyl group to carboxyl group on the aromatic ring.

Reactions:
- 4-Hydroxy-2-oxopentanoate => Pyruvate + Acetaldehyde. Acetaldehyde + Pyruvate <=> 4-Hydroxy-2-oxopentanoate (R00750, EC 4.1.3.39). Catalysed by 4-hydroxy 2-oxovalerate aldolase: leuA (NOVO_02090).
- Phenol => 4-Hydroxybenzoate. 4-Hydroxybenzoate <=> Phenol + CO2 (R01238, EC 4.1.1.61). Catalysed by flavin prenyltransferase: bsdB (NOVO_00200).
